De Novo Triacylglycerol Biosynthesis TG(a-21:0/i-19:0/i-21:0) (SMP0106947, PW107988)

Organism: Rattus norvegicus
Category: Metabolic

Summary:
A triglyceride (TG, triacylglycerol, TAG, or triacylglyceride) is an ester derived from glycerol and three fatty acids. Triglycerides are the main constituents of body fat in humans and other animals, as well as vegetable fat. They are also present in the blood to enable the bidirectional transference of adipose fat and blood glucose from the liver, and are a major component of human skin oils (Wikipedia). De novo biosynthesis of triglycerides is also known as the phosphatidic acid pathway, and it is mainly associated with the liver and adipose tissue. All membrane-localized enzymes are coloured dark green in the image. First, dihydroxyacetone phosphate (or glycerone phosphate) from glycolysis is used by the cytosolic enzyme glycerol-3-phosphate dehydrogenase [NAD(+)] to synthesize sn-glycerol 3-phosphate. Second, the mitochondrial outer membrane enzyme glycerol-3-phosphate acyltransferase esterifies an acyl-group to the sn-1 position of sn-glycerol 3-phosphate to form 1-acyl-sn-glycerol 3-phosphate (lysophosphatidic acid or LPA). The next three steps are localized to the endoplasmic reticulum membrane. The enzyme 1-acyl-sn-glycerol-3-phosphate acyltransferase converts LPA into phosphatidic acid (1,2-diacyl-sn-glycerol 3-phosphate) by esterifying an acyl-group to the sn-2 position of the glycerol backbone. Next, magnesium-dependent phosphatidate phosphatase catalyzes the conversion of phosphatidic acid into diacylglycerol. Last, the enzyme diacylglycerol O-acyltransferase synthesizes triacylglycerol from diacylglycerol and a fatty acyl-CoA.

Proteins:
Glycerol-3-phosphate dehydrogenase [NAD(+)] (Gpd1l, D3ZAP9); Glycerol-3-phosphate acyltransferase 2, mitochondrial (Gpat2, D3ZI76); 1-acylglycerol-3-phosphate O-acyltransferase 1; Lipin 2; Diacylglycerol O-acyltransferase 1 (Dgat1, Q9ERM3)

Metabolites:
Anteisoheneicosanoyl-CoA; Coenzyme A; DG(a-21:0/i-19:0/0:0); Dihydroxyacetone phosphate; Glycerol 3-phosphate; Hydrogen Ion; Isoheneicosanoyl-CoA; Isononadecanoyl-CoA; LPA(a-21:0/0:0); NAD; NADH; PA(a-21:0/i-19:0); Phosphate; TG(a-21:0/i-19:0/i-21:0); Water

Reactions and transport:
1. NADH + Dihydroxyacetone phosphate + Hydrogen Ion => NAD + Glycerol 3-phosphate; enzyme: Glycerol-3-phosphate dehydrogenase [NAD(+)], cytoplasmic (Gpd1l)
2. Anteisoheneicosanoyl-CoA + Glycerol 3-phosphate => Coenzyme A + LPA(a-21:0/0:0); enzyme: Glycerol-3-phosphate acyltransferase 2, mitochondrial (Gpat2)
3. Transport: LPA(a-21:0/0:0) [Mitochondrial Outer Membrane] => LPA(a-21:0/0:0) [Endoplasmic Reticulum Membrane]
4. Isononadecanoyl-CoA + LPA(a-21:0/0:0) => Coenzyme A + PA(a-21:0/i-19:0); enzyme: 1-acylglycerol-3-phosphate O-acyltransferase 1
5. Water + PA(a-21:0/i-19:0) => DG(a-21:0/i-19:0/0:0) + Phosphate; enzyme: Lipin 2
6. DG(a-21:0/i-19:0/0:0) + Isoheneicosanoyl-CoA => Coenzyme A + TG(a-21:0/i-19:0/i-21:0); enzyme: Diacylglycerol O-acyltransferase (Dgat1)

Linked pathways:
Glycolysis via Dihydroxyacetone phosphate